Pathway: Cornified envelope formation - Nostoc sp. NIES-3756
KEGG pathway non04382
Organism: Nostoc sp. NIES-3756 (Prokaryotes > Bacteria > Cyanobacteriota > Nostoc)
The steps and any description are KEGG's general ones. This genome's genes are matched to them by orthology.
Class: Organismal Systems > Development and regeneration

[Genes]
  NOS3756_27410: hypothetical protein [K23768]
  NOS3756_37230: hypothetical protein [K17108; EC 3.2.1.45]
